Pathway: Glyoxylate and dicarboxylate metabolism - Listeria monocytogenes SLCC2540 (serotype 3b)
KEGG pathway lmot00630
Organism: Listeria monocytogenes SLCC2540 (serotype 3b) (Prokaryotes > Bacteria > Bacilli > Listeria)
Derived from the reference map by orthology, which does not show that the pathway is active here.
Class: Metabolism > Carbohydrate metabolism

Reactions
Acetyl-CoA => Acetoacetyl-CoA. 2 Acetyl-CoA <=> CoA + Acetoacetyl-CoA (R00238, EC 2.3.1.9). Catalysed by acetyl-CoA C-acetyltransferase: LMOSLCC2540_1492.
Hydrogen peroxide => Oxygen. 2 Hydrogen peroxide <=> Oxygen + 2 H2O (R00009, EC 1.11.1.6). Catalysed by catalase: kat (LMOSLCC2540_2838).
Glycine => L-Serine. 5,10-Methylenetetrahydrofolate + Glycine + H2O <=> Tetrahydrofolate + L-Serine (R00945, EC 2.1.2.1). Catalysed by glycine hydroxymethyltransferase: glyA (LMOSLCC2540_2572).
Glycine => Ammonia. Glycine + Tetrahydrofolate + NAD+ <=> 5,10-Methylenetetrahydrofolate + Ammonia + CO2 + NADH + H+ (R01221, EC 1.4.1.27). Catalysed by glycine cleavage system P protein (glycine dehydrogenase) subunit 1: gcvP1 (LMOSLCC2540_1399); glycine cleavage system P protein (glycine dehydrogenase) subunit 2: gcvP2 (LMOSLCC2540_1400); dihydrolipoyl dehydrogenase: pdhD (LMOSLCC2540_1055), LMOSLCC2540_1421; glycine cleavage system T protein (aminomethyltransferase): gcvT (LMOSLCC2540_1398); glycine cleavage system H protein: gcvH (LMOSLCC2540_2457).
Acetyl-CoA + Oxaloacetate <=> Citrate. Citrate + CoA <=> Acetyl-CoA + H2O + Oxaloacetate (R00351, EC 2.3.3.1, 2.3.3.5). Catalysed by citrate synthase: citZ (LMOSLCC2540_1647).
Citrate <=> cis-Aconitate. Citrate <=> cis-Aconitate + H2O (R01325, EC 4.2.1.3). Catalysed by aconitate hydratase: acnA (LMOSLCC2540_1721).
cis-Aconitate <=> Isocitrate. Isocitrate <=> cis-Aconitate + H2O (R01900, EC 4.2.1.3). Catalysed by aconitate hydratase: acnA.
Formate <=> CO2. Formate + NAD+ <=> H+ + CO2 + NADH (R00519, EC 1.17.1.9). Catalysed by formate dehydrogenase major subunit: fdhF (LMOSLCC2540_2622).
L-Glutamate => L-Glutamine. ATP + L-Glutamate + Ammonia <=> ADP + Orthophosphate + L-Glutamine (R00253, EC 6.3.1.2). Catalysed by glutamine synthetase: glnA (LMOSLCC2540_1350).
D-Glycerate => 2-Phospho-D-glycerate. D-Glycerate + ATP <=> 2-Phospho-D-glycerate + ADP (R08572, EC 2.7.1.165). Catalysed by glycerate 2-kinase: garK-1 (LMOSLCC2540_2789), LMOSLCC2540_2882.
Acetate => Acetyl-CoA. ATP + Acetate + CoA <=> AMP + Diphosphate + Acetyl-CoA (R00235, EC 6.2.1.1). Catalysed by acetyl-CoA synthetase: acsA (LMOSLCC2540_2773).

Modules complete in this genome
Glycine cleavage system (M00621)
